Path2Models BMID000000141938: Xylene degradation
Organism: Parvibaculum lavamentivorans (strain DS-1 / DSM 13023 / NCIMB 13966)
11 reactions and 14 genes.
The model assigns no subsystems; reactions are grouped by the KEGG pathway of their KEGG reaction, so a group may be only a fragment of its pathway. Arrows are two-way because the pipeline did not curate directions.

1. R05290, EC 1.14.12.-, 1.14.12.10
   H(+) + NADH(2-) + p-toluate + dioxygen <-> cis-1,2-dihydroxy-4-methylcyclohexa-3,5-diene-1-carboxylate + NAD(+)  (intracellular)
   Genes: Plav_1761 or Plav_1762

2. R05291, EC 1.14.12.-
   H(+) + p-toluate + dioxygen + NADPH <-> cis-1,2-dihydroxy-4-methylcyclohexa-3,5-diene-1-carboxylate + NADP(+)  (intracellular)
   Genes: Plav_1761 or Plav_1762

3. R05428, EC 1.14.12.-
   H(+) + NADH(2-) + dioxygen + o-toluate <-> 1,6-dihydroxy-2-methylcyclohexa-2,4-diene-1-carboxylate + NAD(+)  (intracellular)
   Genes: Plav_1761 or Plav_1762

4. R05665, EC 1.14.12.-, 1.14.12.10
   H(+) + NADH(2-) + dioxygen + m-toluate <-> NAD(+) + 1,2-Dihydroxy-3-methylcyclohexa-3,5-dienecarboxylate  (intracellular)
   Genes: Plav_1761 or Plav_1762

5. 4-Methylbenzyl alcohol:NAD+ oxidoreductase, EC 1.1.1.90
   H(+) + NADH(2-) + p-tolualdehyde <-> 4-methylbenzyl alcohol + NAD(+)  (intracellular)
   Genes: Plav_0089

6. R05347, EC 1.1.1.90
   H(+) + NADH(2-) + m-tolualdehyde <-> 3-methylbenzyl alcohol + NAD(+)  (intracellular)
   Genes: Plav_0089

7. R05348, EC 1.1.1.90
   H(+) + NADH(2-) + o-tolualdehyde <-> 2-Methylbenzyl alcohol + NAD(+)  (intracellular)
   Genes: Plav_0089

8. R05247, EC 1.13.11.-, 1.14.12.-
   H(+) + NADH(2-) + dioxygen + p-cumate <-> cis-5,6-dihydroxy-4-isopropylcyclohexa-1,3-dienecarboxylate + NAD(+)  (intracellular)
   Genes: Plav_0127

9. acetaldehyde:NAD+ oxidoreductase (CoA-acetylating), EC 1.2.1.10
   H(+) + NADH(2-) + acetyl-CoA(4-) <-> CoA + acetaldehyde + NAD(+)  (intracellular)
   Genes: MetaCyc_GHQA_92_MONOMER or MetaCyc_GHQA_168_MONOMER or MetaCyc_GHQA_1036_MONOMER or MetaCyc_GHQA_1048_MONOMER or MetaCyc_GHQA_1812_MONOMER or MetaCyc_GHQA_1885_MONOMER or MetaCyc_GHQA_2403_MONOMER or MetaCyc_GHQA_2828_MONOMER or MetaCyc_GHQA_3299_MONOMER

10. R05297, EC 4.2.1.132, 4.2.1.80
   2-Hydroxy-cis-hex-2,4-dienoate + H2O <-> 4-hydroxy-2-oxohexanoate  (intracellular)
   Genes: MetaCyc_GHQA_1816_MONOMER

11. R05298, EC 4.1.3.-, 4.1.3.39
   pyruvate + propanal <-> 4-hydroxy-2-oxohexanoate  (intracellular)

Genes: Plav_1761, Plav_1762, Plav_0089, Plav_0127, MetaCyc_GHQA_1816_MONOMER, MetaCyc_GHQA_92_MONOMER, MetaCyc_GHQA_168_MONOMER, MetaCyc_GHQA_1036_MONOMER, MetaCyc_GHQA_1048_MONOMER, MetaCyc_GHQA_1812_MONOMER, MetaCyc_GHQA_1885_MONOMER, MetaCyc_GHQA_2403_MONOMER, MetaCyc_GHQA_2828_MONOMER, MetaCyc_GHQA_3299_MONOMER